Propanoate metabolism in Bacillus cereus F837
Subsystem of AGORA2 Bacillus cereus F837, a genome-scale metabolic model of Bacillus cereus F837, version 2.01. It holds 16 reactions and 40 genes.

1. 2-Hydroxybutyrate:NAD+ Oxidoreductase (2HBO), EC 1.1.1.27
   2-Hydroxybutyrate + NAD+ <-> 2-Oxobutanoate + H+ + NADH  (cytosol)
   Genes: BCF_RS09310 or WP_000715326.1 or WP_000715339.1 or BCF_RS24700 or WP_000820659.1 or BCF_RS24035

2. 2-Oxobutanoate formate lyase (OBTFL), EC 2.3.1.54
   2-Oxobutanoate + CoA -> Formate + Propanoyl-CoA  (cytosol)
   Genes: BCF_RS02515

3. 2-Methylcitrate Synthase (MCITS), EC 2.3.3.5
   H2O + Oxaloacetate + Propanoyl-CoA -> 2-methylcitrate(3-) + CoA + H+  (cytosol)
   Genes: BCF_RS11525 or BCF_RS05610

4. 2-methylcitrate dehydratase (MCITD), EC 4.2.1.79
   2-methylcitrate(3-) -> (Z)-but-2-ene-1,2,3-tricarboxylate + H2O  (cytosol)
   Genes: WP_000598114.1 or BCF_RS11530

5. 2-Methylisocitrate Dehydratase (MICITDr), EC 4.2.1.99
   (Z)-but-2-ene-1,2,3-tricarboxylate + H2O <-> (2S,3R)-3-hydroxybutane-1,2,3-tricarboxylate  (cytosol)
   Genes: BCF_RS17590

6. methylisocitrate lyase (MCITL2), EC 4.1.3.30
   (2S,3R)-3-hydroxybutane-1,2,3-tricarboxylate <-> Pyruvate + Succinate  (cytosol)
   Genes: BCF_RS11535

7. Malonyl CoA pyruvate carboxytransferase (MALCOAPYRCT)
   Malonyl-CoA + Pyruvate <-> Acetyl-CoA + Oxaloacetate  (cytosol)
   Genes: WP_000018862.1 or BCF_RS18920

8. S 2 Methyl 3 oxopropanoyl CoA pyruvate carboxyltransferase (PYRCT)
   (S)-methylmalonyl-CoA(5-) + Pyruvate <-> Oxaloacetate + Propanoyl-CoA  (cytosol)
   Genes: WP_000018862.1 or BCF_RS18920

9. Propanoyl-CoA:acetyl-CoA C-acyltransferase (PPCOACAT)
   choloyl-CoA(4-) + Propanoyl-CoA <-> 3alpha,7alpha,12alpha-trihydroxy-24-oxo-5beta-cholestan-26-oyl-CoA(4-) + CoA  (cytosol)
   Genes: WP_001084197.1

10. Phosphate acetyltransferase (PTA2), EC 2.3.1.8
   phosphate + Propanoyl-CoA -> CoA + Propanoyl phosphate  (cytosol)
   Genes: BCF_RS26610 or WP_000067215.1

11. Propionate kinase (PPAKr), EC 2.7.2.1
   ADP + Propanoyl phosphate <-> ATP + Propionate  (cytosol)
   Genes: BCF_RS22855 or WP_000034580.1

12. Acetate Coenzyme A Ligase (ADP-Forming) (ACCOAL), EC 6.2.1.13
   ATP + CoA + Propionate -> ADP + phosphate + Propanoyl-CoA  (cytosol)
   Genes: unknown gene and BCF_RS22995

13. Acetoacetyl Coenzyme A:Acetate Coa-Transferase (AACOAT), EC 6.2.1.16
   Acetoacetate + ATP + CoA -> Acetoacetyl-CoA + AMP + Diphosphate  (cytosol)
   Genes: BCF_RS12575 and (BCF_RS05460 or WP_000414737.1 or BCF_RS16575 or WP_001055162.1 or BCF_RS14240 or BCF_RS22260 or BCF_RS04495 or BCF_RS09335 or WP_000980186.1 or WP_000282025.1 or BCF_RS17650)

14. ATP:branched-chain-fatty-acid 1-phosphotransferase (BFAPT)
   ATP + H+ + Isobutyrate, 2-Methylpropanoate <-> 2-Methylpropanoyl phosphate + ADP  (cytosol)
   Genes: WP_000692471.1 or WP_000448047.1

15. 2-Hydroxybutane-1,2,4-tricarboxylate hydro-lyase (MCITD2)
   Homocitrate <-> H2O + cis-Homoaconitate (iAF692)  (cytosol)
   Genes: WP_000877695.1

16. 3-Oxopropanoate:NADP+ oxidoreductase (decarboxylating, CoA-acetylating) (MMSAD5)
   CoA + 3-oxopropanoate + NADP+ <-> H+ + Malonyl-CoA + NADPH  (cytosol)
   Genes: WP_001290630.1 or WP_000414849.1 or BCF_RS18455 or BCF_RS11915